Purine metabolism in Limosilactobacillus reuteri
Subsystem of Lreu_LR10 (Lactobacillus_reuteri_MM41A_GEM), a genome-scale metabolic model of Limosilactobacillus reuteri. It holds 4 reactions and 7 genes.
The model file names no subsystems; reactions are grouped by the subsystem or pathway that their identifiers have in BiGG, VMH, KEGG or MetaCyc, so a group may be only a fragment of its pathway.

reaction | equation | compartment | EC | gene rule | PMID
Deoxyadenosine kinase | ATP + Deoxyadenosine → ADP + DAMP + H+ | cytosol | 2.7.1.145, 2.7.1.74, 2.7.1.76 | (LLMG_RS06755_missing or DKZ22_06590) or (DKZ22_07655 or DKZ22_06590) | -
Deoxyguanosine kinase | ATP + Deoxyguanosine → ADP + DGMP + H+ | cytosol | 2.7.1.113, 2.7.1.145, 2.7.1.74 | (DKZ22_06590 or LLMG_RS06755_missing) or (DKZ22_06590 or DKZ22_07655) | -
gnnuc | Guanosine + H2O → Guanine + D-Ribose | cytosol | 3.2.2.1, 3.2.2.8 | DKZ22_11335 or lp_2825_missing or DKZ22_08900 | -
nucleoside diphophate kinase ATPIDP | ATP + IDP ⇌ ADP + ITP | cytosol | 2.7.4.6 | DKZ22_04410 | -

Genes: LLMG_RS06755_missing, DKZ22_06590, DKZ22_07655, DKZ22_11335, lp_2825_missing, DKZ22_08900, DKZ22_04410